Organism: Mus musculus
Category: Metabolic
Propagated by homology from PW041060

Reactions among these elements
1. Dihydroxyacetone phosphate + NADH => Glycerol 3-phosphate + NAD; catalysed by Glycerol-3-phosphate dehydrogenase [NAD(+)], cytoplasmic (Gpd1)
2. Isoeicosanoyl-CoA + Glycerol 3-phosphate => Coenzyme A + LysoPA(i-20:0/0:0); catalysed by Glycerol-3-phosphate acyltransferase (Gpam)
3. LysoPA(i-20:0/0:0) + Docosanoyl-CoA => Coenzyme A + PA(i-20:0/22:0); catalysed by 1-Acyl-sn-glycerol-3-phosphate acyltransferase
4. PA(i-20:0/22:0) + Water => DG(i-20:0/22:0/0:0) + Phosphate; catalysed by Phosphatidate phosphatase
5. DG(i-20:0/22:0/0:0) + Decanoyl-CoA => TG(i-20:0/22:0/10:0) + Coenzyme A; catalysed by Diacylglycerol O-acyltransferase

Proteins
Glycerol-3-phosphate dehydrogenase [NAD(+)], cytoplasmic (Gpd1, P13707)

Metabolites
Coenzyme A; Decanoyl-CoA; DG(i-20:0/22:0/0:0); Dihydroxyacetone phosphate; Docosanoyl-CoA; Glycerol 3-phosphate; Hydrogen Ion; Isoeicosanoyl-CoA; LysoPA(i-20:0/0:0); NAD; NADH; PA(i-20:0/22:0); Phosphate; TG(i-20:0/22:0/10:0); Water

Summary
A triglyceride (TG, triacylglycerol, TAG, or triacylglyceride) is an ester derived from glycerol and three fatty acids. Triglycerides are the main constituents of body fat in humans and other animals, as well as vegetable fat. They are also present in the blood to enable the bidirectional transference of adipose fat and blood glucose from the liver, and are a major component of human skin oils. (Wikipedia) De novo biosynthesis of triglycerides is also known as the phosphatidic acid pathway, and it is mainly associated with the liver and adipose tissue. All membrane-localized enzymes are coloured dark green in the image. First, dihydroxyacetone phosphate (or glycerone phosphate) from glycolysis is used by the cytosolic enzyme glycerol-3-phosphate dehydrogenase [NAD(+)] to synthesize sn-glycerol 3-phosphate. Second, the mitochondrial outer membrane enzyme glycerol-3-phosphate acyltransferase esterifies an acyl-group to the sn-1 position of sn-glycerol 3-phosphate to form 1-acyl-sn-glycerol 3-phosphate (lysophosphatidic acid or LPA). The next three steps are localized to the endoplasmic reticulum membrane. The enzyme 1-acyl-sn-glycerol-3-phosphate acyltransferase converts LPA into phosphatidic acid (1,2-diacyl-sn-glycerol 3-phosphate) by esterifying an acyl-group to the sn-2 position of the glycerol backbone. Next, magnesium-dependent phosphatidate phosphatase catalyzes the conversion of phosphatidic acid into diacylglycerol. Last, the enzyme diacylglycerol O-acyltransferase synthesizes triacylglycerol from diacylglycerol and a fatty acyl-CoA.

Pathway: De Novo Triacylglycerol Biosynthesis TG(i-20:0/22:0/10:0) (PW149325)